A KEGG organism pathway
Organism: Shigella flexneri 2003036 (Prokaryotes > Bacteria > Enterobacteria > Shigella)
Projected from a reference pathway through KEGG orthologs, so not all of it need apply to this organism.

Reaction sequence 1
1. 3,4-Dihydroxyphenylacetate <=> 2-Hydroxy-5-carboxymethylmuconate semialdehyde. 3,4-Dihydroxyphenylacetate + Oxygen <=> 2-Hydroxy-5-carboxymethylmuconate semialdehyde (R03303, EC 1.13.11.15). Catalysed by 3,4-dihydroxyphenylacetate 2,3-dioxygenase: SFy_6289.
2. 2-Hydroxy-5-carboxymethylmuconate semialdehyde <=> 5-Carboxymethyl-2-hydroxymuconate. 2-Hydroxy-5-carboxymethylmuconate semialdehyde + NAD+ + H2O <=> 5-Carboxymethyl-2-hydroxymuconate + NADH + H+ (R04418, EC 1.2.1.60). Catalysed by 5-carboxymethyl-2-hydroxymuconic-semialdehyde dehydrogenase: SFy_6290.
3. 5-Carboxymethyl-2-hydroxymuconate <=> 5-Carboxy-2-oxohept-3-enedioate (R04379, EC 5.3.3.10). Catalysed by 5-carboxymethyl-2-hydroxymuconate isomerase: SFy_6286.
4. 5-Carboxy-2-oxohept-3-enedioate => 2-Hydroxyhepta-2,4-dienedioate. 5-Carboxy-2-oxohept-3-enedioate <=> 2-Hydroxyhepta-2,4-dienedioate + CO2 (R04380, EC 4.1.1.68). Catalysed by 5-oxopent-3-ene-1,2,5-tricarboxylate decarboxylase / 2-hydroxyhepta-2,4-diene-1,7-dioate isomerase: SFy_6292.
5. 2-Hydroxyhepta-2,4-dienedioate <=> 2-Oxohept-3-enedioate. 2-Oxohept-3-enedioate <=> 2-Hydroxyhepta-2,4-dienedioate (R04134, EC 5.3.3.-). Catalysed by 5-oxopent-3-ene-1,2,5-tricarboxylate decarboxylase / 2-hydroxyhepta-2,4-diene-1,7-dioate isomerase: SFy_6292.

Further reactions
* L-Tyrosine <=> 3-(4-Hydroxyphenyl)pyruvate. L-Tyrosine + 2-Oxoglutarate <=> 3-(4-Hydroxyphenyl)pyruvate + L-Glutamate (R00734, EC 2.6.1.1, 2.6.1.57, 2.6.1.9). Catalysed by aspartate aminotransferase: SFy_1265; histidinol-phosphate aminotransferase: SFy_2968; aromatic-amino-acid transaminase: SFy_5964.
* 4-Hydroxyphenylacetate => 3,4-Dihydroxyphenylacetate. 4-Hydroxyphenylacetate + Oxygen + NADH + H+ <=> 3,4-Dihydroxyphenylacetate + NAD+ + H2O (R02698, EC 1.14.14.9). Catalysed by 4-hydroxyphenylacetate 3-monooxygenase: SFy_6275; flavin reductase (NADH): SFy_6274.
* 2-Hydroxyhepta-2,4-dienedioate => 2,4-Dihydroxyhept-2-enedioate. 2-Hydroxyhepta-2,4-dienedioate + H2O <=> 2,4-Dihydroxyhept-2-enedioate (R06897, EC 4.2.1.-). Catalysed by 2-oxo-hept-3-ene-1,7-dioate hydratase: SFy_6285.
* 2,4-Dihydroxyhept-2-enedioate => Succinate semialdehyde. Succinate semialdehyde + Pyruvate <=> 2,4-Dihydroxyhept-2-enedioate (R01647, EC 4.1.2.52). Catalysed by 4-hydroxy-2-oxoheptanedioate aldolase: SFy_6283.
* 2-Oxohept-3-enedioate => 2,4-Dihydroxyhept-2-enedioate. 2-Oxohept-3-enedioate + H2O <=> 2,4-Dihydroxyhept-2-enedioate (R04132, EC 4.2.1.-). Catalysed by 2-oxo-hept-3-ene-1,7-dioate hydratase: SFy_6285.
* 3-Hydroxyphenylacetate => 3,4-Dihydroxyphenylacetate. 3-Hydroxyphenylacetate + Oxygen + NADH + H+ <=> 3,4-Dihydroxyphenylacetate + NAD+ + H2O (R03299, EC 1.14.14.9). Catalysed by 4-hydroxyphenylacetate 3-monooxygenase: SFy_6275; flavin reductase (NADH): SFy_6274.
* (R)-3-(4-Hydroxyphenyl)lactate <=> 3-(4-Hydroxyphenyl)pyruvate. (R)-3-(4-Hydroxyphenyl)lactate + NAD+ <=> 3-(4-Hydroxyphenyl)pyruvate + NADH + H+ (R03337, EC 1.1.1.237). Catalysed by hydroxycarboxylate dehydrogenase B: SFy_1020.
* (R)-3-(4-Hydroxyphenyl)lactate <=> 3-(4-Hydroxyphenyl)pyruvate. (R)-3-(4-Hydroxyphenyl)lactate + NADP+ <=> 3-(4-Hydroxyphenyl)pyruvate + NADPH + H+ (R03339, EC 1.1.1.237). Catalysed by hydroxycarboxylate dehydrogenase B: SFy_1020.
* 3,4-Dihydroxyphenylethyleneglycol <=> 3,4-Dihydroxymandelaldehyde. 3,4-Dihydroxyphenylethyleneglycol + NAD+ <=> 3,4-Dihydroxymandelaldehyde + NADH + H+ (R04880, EC 1.1.1.1). Catalysed by acetaldehyde dehydrogenase / alcohol dehydrogenase: SFy_1786; alcohol dehydrogenase, propanol-preferring: SFy_2502; alcohol dehydrogenase: SFy_5170.

Name of this pathway: Tyrosine metabolism - Shigella flexneri 2003036
KEGG pathway sfn00350
Class: Metabolism > Amino acid metabolism

Modules complete in this genome
* Homoprotocatechuate degradation, homoprotocatechuate => 2-oxohept-3-enedioate (M00533)
